One subsystem of FNEF8-bin_29_2 (celawson87/reverseEcology), a genome-scale metabolic model of an organism or community that the file does not name: 8 reactions and 6 genes.
The model file names no subsystems; reactions are grouped by the subsystem or pathway that their identifiers have in BiGG, VMH, KEGG or MetaCyc, so a group may be only a fragment of its pathway.

1. ATP:pyridoxal 5'-phosphotransferase, EC 2.7.1.35
   ATP + Pyridoxal <-> ADP + Pyridoxal phosphate + H+  (cytosol)
   Genes: FNEF8-bin_29_2_CDS_4490

2. O-Phospho-4-hydroxy-L-threonine phospho-lyase (adding water), EC 4.2.3.1
   H2O + 4-(Phosphonooxy)-threonine -> Phosphate + 4-Hydroxy-L-threonine  (cytosol)
   Genes: FNEF8-bin_29_2_CDS_4491

3. ATP pyridoxine 5 phosphotransferase, EC 2.7.1.-, 2.7.1.35
   ATP + Pyridoxol <-> ADP + H+ + Pyridoxine phosphate  (cytosol)
   Genes: FNEF8-bin_29_2_CDS_4490

4. Pyridoxine 5-phosphate:oxygen oxidoreductase (deaminating), EC 1.4.3.5
   O2 + Pyridoxine phosphate -> Pyridoxal phosphate + H2O2  (cytosol)
   Genes: FNEF8-bin_29_2_CDS_3606

5. ATP:pyridoxal 5'-phosphotransferase, EC 2.7.1.35
   ATP + PM <-> ADP + H+ + Pyridoxamine phosphate  (cytosol)
   Genes: FNEF8-bin_29_2_CDS_4490

6. Pyridoxamine-5'-phosphate:oxygen oxidoreductase (deaminating), EC 1.4.3.5
   H2O + O2 + Pyridoxamine phosphate -> NH3 + Pyridoxal phosphate + H2O2  (cytosol)
   Genes: FNEF8-bin_29_2_CDS_3606

7. Pyridoxal 5 phosphate synthase
   L-Glutamine + Glyceraldehyde3-phosphate + D-Ribulose5-phosphate -> 3 H2O + Phosphate + Pyridoxal phosphate + L-Glutamate + H+  (cytosol)
   Genes: FNEF8-bin_29_2_CDS_4241 or FNEF8-bin_29_2_CDS_4242

8. O-Phospho-4-hydroxy-L-threonine:2-oxoglutarate aminotransferase, EC 2.6.1.52
   2-Oxoglutarate + 4-(Phosphonooxy)-threonine <-> L-Glutamate + 2-Oxo-3-hydroxy-4-phosphobutanoate  (cytosol)
   Genes: FNEF8-bin_29_2_CDS_2572

Subsystem: Vitamin B6 metabolism